One subsystem of BY (cumbof/muODE), a genome-scale metabolic model of an organism or community that the file does not name: 3 reactions and 1 gene.

reaction | equation | compartment | EC | gene rule | PMID
rxn04674 | S-Adenosyl-L-methionine + Demethylphylloquinone => H+ + S-Adenosyl-homocysteine + Vitamin K1 | cytosol | 2.1.1.163 | CM170637_1_2340 | -
S-adenosylmethione:2-demthylmenaquinole methyltransferase (menaquinone 8) | S-Adenosyl-L-methionine + 2-Demethylmenaquinol 8 => H+ + S-Adenosyl-homocysteine + Menaquinol 8 | cytosol | 2.1.1.163 | CM170637_1_2340 | -
RXN-9220 | S-Adenosyl-L-methionine + 2-[(2E,6E,10E,14E,18E)-3,7,11,15,19,23-hexamethyltetracosa-2,6,10,14,18,22-hexaen-1-yl]naphthalene-1,4-diol => H+ + S-Adenosyl-homocysteine + Menaquinol6 | cytosol | 2.1.1.163 | CM170637_1_2340 | -

Subsystem: menaquinol-6 biosynthesis